Achromobacter xylosoxidans GCA_001298795.1 (cristalzucsd/Achromobacter_xylosoxidans): Cofactor and Prosthetic Group Biosynthesis (part 1 of 2)
Organism: Achromobacter xylosoxidans
185 reactions and 151 genes.
The model file names no subsystems; reactions are grouped by the subsystem or pathway that their identifiers have in BiGG, VMH, KEGG or MetaCyc, so a group may be only a fragment of its pathway.

1. 3,4-Dihydroxy-2-butanone-4-phosphate synthase (DB4PS), EC 4.1.99.12
   D-Ribulose 5-phosphate -> H+ + 3,4-dihydroxy-2-butanone 4-phosphate + Formate  (cytoplasm)
   Genes: G_CUI94864__46__1 [CUI94864.1] or G_CUJ76057__46__1 [CUJ76057.1]

2. Riboflavin synthase (RBFSa), EC 2.5.1.9, 2.5.1.78
   4-(1-D-Ribitylamino)-5-aminouracil + 3,4-dihydroxy-2-butanone 4-phosphate -> 6,7-Dimethyl-8-(1-D-ribityl)lumazine + Phosphate + 2 H2O  (cytoplasm)
   Genes: G_CUJ32979__46__1 [CUJ32979.1] or G_CUI94836__46__1 [CUI94836.1]

3. Riboflavin synthase (RBFSb), EC 2.5.1.9
   2 6,7-Dimethyl-8-(1-D-ribityl)lumazine -> 4-(1-D-Ribitylamino)-5-aminouracil + Riboflavin  (cytoplasm)
   Genes: G_CUJ32979__46__1 [CUJ32979.1]

4. Riboflavin kinase (RBFK), EC 2.7.1.26
   ATP + Riboflavin -> H+ + ADP + FMN  (cytoplasm)
   Genes: G_CUI55538__46__1 [CUI55538.1]

5. FMN adenylyltransferase (FMNAT), EC 2.7.7.2
   H+ + ATP + FMN -> Diphosphate + FAD  (cytoplasm)
   Genes: G_CUI55538__46__1 [CUI55538.1]

6. FMN reductase (FMNRx), EC 1.5.1.41, 1.5.1.42, 1.5.1.36, 1.5.1.39, 1.5.1.-
   H+ + FMN + NADH -> NAD+ + Reduced FMN  (cytoplasm)
   Genes: G_CUJ73625__46__1 [CUJ73625.1] or G_CUJ05265__46__1 [CUJ05265.1]

7. FMN reductase (FMNRx2), EC 1.5.1.38, 1.5.1.39, 1.5.1.-
   H+ + FMN + NADPH -> NADP+ + Reduced FMN  (cytoplasm)
   Genes: G_CUJ05265__46__1 [CUJ05265.1]

8. Flavin reductase (FLVR), EC 1.5.1.41, 1.5.1.30
   H+ + Riboflavin + NADPH -> NADP+ + Reduced riboflavin  (cytoplasm)
   Genes: G_CUJ73625__46__1 [CUJ73625.1] or G_CUI91263__46__1 [CUI91263.1]

9. Flavin reductase (NAD) (FLVRx), EC 1.5.1.41, 1.5.1.36
   H+ + Riboflavin + NADH -> NAD+ + Reduced riboflavin  (cytoplasm)
   Genes: G_CUJ73625__46__1 [CUJ73625.1]

10. Glutathione oxidoreductase (GTHOr), EC 1.8.1.7
   H+ + NADPH + Oxidized glutathione <-> 2 Reduced glutathione + NADP+  (cytoplasm)
   Genes: G_CUJ36256__46__1 [CUJ36256.1]

11. Formaldehyde glutathione ligase (spontaneous) (FALGTHLs), EC 4.4.1.22
   Reduced glutathione + Formaldehyde <-> Hydroxymethylglutathione  (cytoplasm)
   Genes: none (spontaneous)

12. NAD diphosphatase (NADDP), EC 3.6.1.22, 3.6.1.9
   NAD+ + H2O -> 2 H+ + NMN + AMP  (cytoplasm)
   Genes: G_CUJ23643__46__1 [CUJ23643.1]

13. Nicotinamide-nucleotide amidase (NMNDA), EC 3.5.1.42
   H2O + NMN -> Ammonium + Nicotinate D-ribonucleotide  (cytoplasm)
   Genes: G_CUI64499__46__1 [CUI64499.1] or G_CUI94743__46__1 [CUI94743.1]

14. Hydroxymethylpyrimidine kinase (ATP) (HMPK1), EC 2.7.1.49
   ATP + 4-Amino-5-hydroxymethyl-2-methylpyrimidine -> H+ + 4-Amino-2-methyl-5-phosphomethylpyrimidine + ADP  (cytoplasm)
   Genes: G_CUJ65596__46__1 [CUJ65596.1] or G_CUJ67149__46__1 [CUJ67149.1]

15. Phosphomethylpyrimidine kinase (PMPK), EC 2.7.4.7
   4-Amino-2-methyl-5-phosphomethylpyrimidine + ATP -> ADP + 2-Methyl-4-amino-5-hydroxymethylpyrimidine diphosphate  (cytoplasm)
   Genes: G_CUJ65596__46__1 [CUJ65596.1] or G_CUJ67149__46__1 [CUJ67149.1]

16. Thiamine-phosphate diphosphorylase (TMPPP), EC 2.5.1.3
   H+ + 2-Methyl-4-amino-5-hydroxymethylpyrimidine diphosphate + 4-Methyl-5-(2-phosphoethyl)-thiazole -> Diphosphate + Thiamin monophosphate  (cytoplasm)
   Genes: G_CUJ67131__46__1 [CUJ67131.1]

17. Thiamine-phosphate kinase (TMPK), EC 2.7.4.16
   ATP + Thiamin monophosphate -> Thiamine diphosphate + ADP  (cytoplasm)
   Genes: G_CUI94784__46__1 [CUI94784.1]

18. 2-Methyl-4-amino-5-hydroxymethylpyrimidine diphosphatase (2MAHMP)
   H2O + 2-Methyl-4-amino-5-hydroxymethylpyrimidine diphosphate -> H+ + 4-Amino-2-methyl-5-phosphomethylpyrimidine + Phosphate  (cytoplasm)
   Genes: G_CUJ34178__46__1 [CUJ34178.1]

19. NAD kinase (NADK), EC 2.7.1.23
   NAD+ + ATP -> H+ + ADP + NADP+  (cytoplasm)
   Genes: G_CUJ48448__46__1 [CUJ48448.1]

20. Isochorismate synthase (ICHORS_copy1), EC 5.4.4.2
   Chorismate -> Isochorismate  (cytoplasm)
   Genes: G_CUJ60559__46__1 [CUJ60559.1]

21. Isochorismatase (ICHORT), EC 3.3.2.1
   Isochorismate + H2O -> Pyruvate + 2,3-Dihydro-2,3-dihydroxybenzoate  (cytoplasm)
   Genes: G_CUJ67046__46__1 [CUJ67046.1] or G_CUJ60002__46__1 [CUJ60002.1] or G_CUI58749__46__1 [CUI58749.1]

22. 1-deoxy-D-xylulose 5-phosphate synthase (DXPS), EC 2.2.1.7
   H+ + Glyceraldehyde 3-phosphate + Pyruvate -> 1-deoxy-D-xylulose 5-phosphate + CO2  (cytoplasm)
   Genes: G_CUJ77015__46__1 [CUJ77015.1]

23. 1-deoxy-D-xylulose reductoisomerase (DXPRIi), EC 1.1.1.267
   H+ + 1-deoxy-D-xylulose 5-phosphate + NADPH -> 2-C-methyl-D-erythritol 4-phosphate + NADP+  (cytoplasm)
   Genes: G_CUJ75571__46__1 [CUJ75571.1]

24. 2-C-methyl-D-erythritol 4-phosphate cytidylyltransferase (MEPCT), EC 2.7.7.60
   H+ + CTP + 2-C-methyl-D-erythritol 4-phosphate -> 4-(cytidine 5'-diphospho)-2-C-methyl-D-erythritol + Diphosphate  (cytoplasm)
   Genes: G_CUJ23376__46__1 [CUJ23376.1]

25. 4-(cytidine 5'-diphospho)-2-C-methyl-D-erythritol kinase (CDPMEK), EC 2.7.1.148
   4-(cytidine 5'-diphospho)-2-C-methyl-D-erythritol + ATP -> H+ + 2-phospho-4-(cytidine 5'-diphospho)-2-C-methyl-D-erythritol + ADP  (cytoplasm)
   Genes: G_CUI88307__46__1 [CUI88307.1]

26. 2-C-methyl-D-erythritol 2,4-cyclodiphosphate synthase (MECDPS), EC 4.6.1.12
   2-phospho-4-(cytidine 5'-diphospho)-2-C-methyl-D-erythritol -> 2-C-methyl-D-erythritol 2,4-cyclodiphosphate + CMP  (cytoplasm)
   Genes: G_CUJ23399__46__1 [CUJ23399.1]

27. 2C-methyl-D-erythritol 2,4 cyclodiphosphate dehydratase (MECDPDH5)
   2 Flavodoxin reduced + H+ + 2-C-methyl-D-erythritol 2,4-cyclodiphosphate -> H2O + 2 Flavodoxin semi oxidized + 1-hydroxy-2-methyl-2-(E)-butenyl 4-diphosphate  (cytoplasm)
   Genes: G_CUJ69629__46__1 [CUJ69629.1]

28. 1-hydroxy-2-methyl-2-(E)-butenyl 4-diphosphate reductase (dmpp) (DMPPS), EC 1.17.1.2
   H+ + 1-hydroxy-2-methyl-2-(E)-butenyl 4-diphosphate + NADH -> NAD+ + H2O + Dimethylallyl diphosphate  (cytoplasm)
   Genes: G_CUJ29691__46__1 [CUJ29691.1]

29. Dimethylallyltranstransferase (DMATT), EC 2.5.1.1
   Isopentenyl diphosphate + Dimethylallyl diphosphate -> Geranyl diphosphate + Diphosphate  (cytoplasm)
   Genes: G_CUJ77020__46__1 [CUJ77020.1] or G_CUJ56295__46__1 [CUJ56295.1]

30. Geranyltranstransferase (GRTT), EC 2.5.1.10
   Geranyl diphosphate + Isopentenyl diphosphate -> Diphosphate + Farnesyl diphosphate  (cytoplasm)
   Genes: G_CUJ77020__46__1 [CUJ77020.1]

31. Undecaprenyl diphosphate synthase (UDCPDPS), EC 2.5.1.31
   Farnesyl diphosphate + 8 Isopentenyl diphosphate -> 8 Diphosphate + Undecaprenyl diphosphate  (cytoplasm)
   Genes: G_CUJ75593__46__1 [CUJ75593.1]

32. Heme O synthase (HEMEOS), EC 2.5.1.-
   Farnesyl diphosphate + H2O + Protoheme -> Diphosphate + Heme O  (cytoplasm)
   Genes: G_CUJ02927__46__1 [CUJ02927.1]

33. Octaprenyl pyrophosphate synthase (OCTDPS), EC 2.5.1.90
   Farnesyl diphosphate + 5 Isopentenyl diphosphate -> All-trans-Octaprenyl diphosphate + 5 Diphosphate  (cytoplasm)
   Genes: G_CUJ56295__46__1 [CUJ56295.1]

34. Hydroxybenzoate octaprenyltransferase (HBZOPT), EC 2.5.1.39
   4-Hydroxybenzoate + All-trans-Octaprenyl diphosphate -> Diphosphate + 3-Octaprenyl-4-hydroxybenzoate  (cytoplasm)
   Genes: G_CUJ63844__46__1 [CUJ63844.1]

35. Octaprenyl-hydroxybenzoate decarboxylase (OPHBDC), EC 4.1.1.98
   H+ + 3-Octaprenyl-4-hydroxybenzoate -> 2-Octaprenylphenol + CO2  (cytoplasm)
   Genes: G_CUJ13682__46__1 [CUJ13682.1]

36. 2-Octaprenylphenol hydroxylase (anaerobic) (OPHHX3)
   NAD+ + 2 ATP + 2-Octaprenylphenol + 3 H2O -> 3 H+ + 2 ADP + 2 Phosphate + 2-Octaprenyl-6-hydroxyphenol + NADH  (cytoplasm)

37. 2-octaprenyl-6-hydroxyphenol methylase (OHPHM), EC 2.1.1.222
   S-Adenosyl-L-methionine + 2-Octaprenyl-6-hydroxyphenol -> H+ + S-Adenosyl-L-homocysteine + 2-Octaprenyl-6-methoxyphenol  (cytoplasm)
   Genes: G_CUJ28313__46__1 [CUJ28313.1]

38. 2-octaprenyl-6-methoxyphenol hydroxylase (NADPH) (OMPHHXy)
   H+ + O2 + 2-Octaprenyl-6-methoxyphenol + NADPH -> NADP+ + H2O + 2-Octaprenyl-6-methoxy-1,4-benzoquinol  (cytoplasm)
   Genes: G_CUJ59718__46__1 [CUJ59718.1]

39. 2-Octaprenyl-6-methoxy-benzoquinol methylase (OMBZLM), EC 2.1.1.201
   S-Adenosyl-L-methionine + 2-Octaprenyl-6-methoxy-1,4-benzoquinol -> H+ + S-Adenosyl-L-homocysteine + 2-Octaprenyl-3-methyl-6-methoxy- 1,4-benzoquinol  (cytoplasm)
   Genes: G_CUJ65476__46__1 [CUJ65476.1]

40. 2-Octaprenyl-3-methyl-6-methoxy-1,4-benzoquinol hydroxylase (NADPHl) (OMMBLHXy)
   H+ + O2 + NADPH + 2-Octaprenyl-3-methyl-6-methoxy- 1,4-benzoquinol -> NADP+ + 2-Octaprenyl-3-methyl-5-hydroxy-6-methoxy-1,4-benzoquinol + H2O  (cytoplasm)
   Genes: G_CUJ06242__46__1 [CUJ06242.1]

41. 3-Dimethylubiquinonol 3-methyltransferase (DMQMT), EC 2.1.1.64
   S-Adenosyl-L-methionine + 2-Octaprenyl-3-methyl-5-hydroxy-6-methoxy-1,4-benzoquinol -> H+ + Ubiquinol-8 + S-Adenosyl-L-homocysteine  (cytoplasm)
   Genes: G_CUJ28313__46__1 [CUJ28313.1]

42. 2-Octaprenylphenol hydroxylase (NADPH) (OPHHXy)
   H+ + O2 + 2-Octaprenylphenol + NADPH -> NADP+ + H2O + 2-Octaprenyl-6-hydroxyphenol  (cytoplasm)
   Genes: G_CUJ06242__46__1 [CUJ06242.1]

43. 1-hydroxy-2-methyl-2-(E)-butenyl 4-diphosphate reductase (ipdp) (IPDPS), EC 1.17.1.2
   H+ + 1-hydroxy-2-methyl-2-(E)-butenyl 4-diphosphate + NADH -> NAD+ + H2O + Isopentenyl diphosphate  (cytoplasm)
   Genes: G_CUJ29691__46__1 [CUJ29691.1]

44. Thiazole phosphate synthesis (THZPSN3)
   IscS with bound sulfur + H+ + 1-deoxy-D-xylulose 5-phosphate + ATP + Dehydroglycine + NADPH -> Diphosphate + NADP+ + 2 H2O + 4-Methyl-5-(2-phosphoethyl)-thiazole + AMP + IscS sulfur acceptor protein + CO2  (cytoplasm)
   Genes: G_CUI54194__46__1 [CUI54194.1] and G_CUJ56544__46__1 [CUJ56544.1]

45. ISC Cysteine desulfuration (ICYSDS)
   L-Cysteine + IscS sulfur acceptor protein -> IscS with bound sulfur + L-Alanine  (cytoplasm)
   Genes: G_CUI54194__46__1 [CUI54194.1]

46. Alanine transaminase (ALATA_L2)
   Pyridoxal 5'-phosphate + L-Alanine -> Pyridoxamine 5'-phosphate + Pyruvate  (cytoplasm)
   Genes: G_CUJ76748__46__1 [CUJ76748.1] or G_CUJ25628__46__1 [CUJ25628.1] or G_CUI77861__46__1 [CUI77861.1]

47. Hypothetical enyme (HYPOE), EC 3.1.3.74
   Pyridoxamine 5'-phosphate + H2O -> Pyridoxamine + Phosphate  (cytoplasm)
   Genes: G_CUJ57764__46__1 [CUJ57764.1]

48. Pyridoxamine kinase (PYDAMK), EC 2.7.1.35
   Pyridoxamine + ATP -> H+ + ADP + Pyridoxamine 5'-phosphate  (cytoplasm)
   Genes: G_CUI61224__46__1 [CUI61224.1]

49. 8-amino-7-oxononanoate synthase (AOXSr2), EC 2.3.1.47
   Pimeloyl-[acyl-carrier protein] + L-Alanine -> 8-Amino-7-oxononanoate + CO2 + Acyl carrier protein  (cytoplasm)
   Genes: G_CUJ44511__46__1 [CUJ44511.1]

50. Adenosylmethionine-8-amino-7-oxononanoate transaminase (AMAOTr), EC 2.6.1.62
   S-Adenosyl-L-methionine + 8-Amino-7-oxononanoate <-> 7,8-Diaminononanoate + S-Adenosyl-4-methylthio-2-oxobutanoate  (cytoplasm)
   Genes: G_CUJ44495__46__1 [CUJ44495.1]

51. Dethiobiotin synthase (DBTS), EC 6.3.3.3
   ATP + 7,8-Diaminononanoate + CO2 -> 3 H+ + ADP + Phosphate + Dethiobiotin  (cytoplasm)
   Genes: G_CUJ44570__46__1 [CUJ44570.1]

52. Biotin synthase (BTS5)
   S-Adenosyl-L-methionine + [2Fe-2S] iron-sulfur cluster + Dethiobiotin -> H+ + L-Methionine + 5'-Deoxyadenosine + [2Fe-1S] desulfurated iron-sulfur cluster + Biotin  (cytoplasm)
   Genes: G_CUJ12795__46__1 [CUJ12795.1]

53. SUF [2Fe-2S] regeneration (S2FE2SR)
   SufSE with bound sulfur + ATP + H2O + [2Fe-1S] desulfurated iron-sulfur cluster + SufBCD scaffold complex -> 5 H+ + SufBCD with bound [2Fe-2S] cluster + ADP + Phosphate + SufSE sulfur acceptor complex  (cytoplasm)
   Genes: G_CUJ10846__46__1 [CUJ10846.1]

54. SUF [2Fe-2S] Transfer (S2FE2ST)
   4 H+ + SufBCD with bound [2Fe-2S] cluster -> SufBCD scaffold complex + [2Fe-2S] iron-sulfur cluster  (cytoplasm)
   Genes: G_CUI54141__46__1 [CUI54141.1]

55. SUF Cysteine desulfuration (SCYSDS)
   L-Cysteine + SufSE sulfur acceptor complex -> SufSE with bound sulfur + L-Alanine  (cytoplasm)
   Genes: G_CUJ76930__46__1 [CUJ76930.1]

56. ISC [2Fe-2S] regeneration (I2FE2SR)
   IscS with bound sulfur + [2Fe-1S] desulfurated iron-sulfur cluster + IscU scaffold protein -> IscU with bound [2Fe-2S] cluster + 4 H+ + IscS sulfur acceptor protein  (cytoplasm)
   Genes: G_CUI54194__46__1 [CUI54194.1] and G_CUI54169__46__1 [CUI54169.1]

57. ISC [2Fe-2S] Transfer (I2FE2ST)
   IscU with bound [2Fe-2S] cluster + 4 H+ -> [2Fe-2S] iron-sulfur cluster + IscU scaffold protein  (cytoplasm)
   Genes: G_CUI54141__46__1 [CUI54141.1] and G_CUI54169__46__1 [CUI54169.1]

58. ISC [2Fe-2S] Synthesis (I2FE2SS)
   2 IscS with bound sulfur + FADH2 + 2 Fe2+ + IscU scaffold protein -> IscU with bound [2Fe-2S] cluster + 6 H+ + 2 IscS sulfur acceptor protein + FAD  (cytoplasm)
   Genes: G_CUI54194__46__1 [CUI54194.1] and G_CUI54169__46__1 [CUI54169.1]

59. ISC [2Fe-2S] Synthesis II (I2FE2SS2)
   IscU with bound [2Fe-2S] cluster + 2 IscS with bound sulfur + FADH2 + 2 Fe2+ -> 6 H+ + IscU with two bound [2Fe-2S] clusters + 2 IscS sulfur acceptor protein + FAD  (cytoplasm)
   Genes: G_CUI54194__46__1 [CUI54194.1] and G_CUI54169__46__1 [CUI54169.1]

60. ISC [4Fe-4S] Reduction (I4FE4SR)
   2 H+ + FADH2 + IscU with two bound [2Fe-2S] clusters -> IscU with bound [4Fe-4S] cluster + FAD  (cytoplasm)
   Genes: G_CUI54169__46__1 [CUI54169.1]

61. ISC [4Fe-4S] Transfer (I4FE4ST)
   4 H+ + IscU with bound [4Fe-4S] cluster -> IscU scaffold protein + [4Fe-4S] iron-sulfur cluster  (cytoplasm)
   Genes: G_CUI54141__46__1 [CUI54141.1] and G_CUI54169__46__1 [CUI54169.1]

62. Lipoate synthase (LIPOS)
   Octanoate (protein bound) + H+ + NAD+ + 2 S-Adenosyl-L-methionine + [4Fe-4S] iron-sulfur cluster -> 2 L-Methionine + 2 5'-Deoxyadenosine + 2 Fe2+ + Lipoate (protein bound) + [2Fe-2S] iron-sulfur cluster + NADH  (cytoplasm)
   Genes: G_CUJ62805__46__1 [CUJ62805.1]

63. 5'-deoxyadenosine nuclosidase (5DOAN)
   5'-Deoxyadenosine + H2O -> 5'-deoxyribose + Adenine  (cytoplasm)

64. Ferrochelatase (FCLT), EC 4.99.1.1
   Protoporphyrin + Fe2+ -> 2 H+ + Protoheme  (cytoplasm)
   Genes: G_CUJ48415__46__1 [CUJ48415.1]

65. Iron-sulfur cluster repair (FESR)
   Fe2+ + [3Fe-4S] damaged iron-sulfur cluster -> [4Fe-4S] iron-sulfur cluster  (cytoplasm)

66. Iron-sulfur cluster damage (peroxide, spontaneous) (FESD1s)
   2 H+ + Hydrogen peroxide + 2 [4Fe-4S] iron-sulfur cluster -> 2 Iron (Fe3+) + 2 H2O + 2 [3Fe-4S] damaged iron-sulfur cluster  (cytoplasm)
   Genes: none (spontaneous)

67. Fe(III) reduction (FE3Ri)
   FADH2 + 2 Iron (Fe3+) -> 2 H+ + 2 Fe2+ + FAD  (cytoplasm)
   Genes: G_CUJ73625__46__1 [CUJ73625.1]

68. Sirohydrochlorin ferrochelatase (SHCHF), EC 4.99.1.4
   Fe2+ + Sirohydrochlorin -> 3 H+ + Siroheme  (cytoplasm)
   Genes: G_CUJ13451__46__1 [CUJ13451.1]

69. Iron-sulfur cluster damage (nitrous oxide, spontaneous) (FESD2s)
   2 H+ + 2 Nitric oxide + 2 [4Fe-4S] iron-sulfur cluster -> Nitrous oxide + 2 Iron (Fe3+) + H2O + 2 [3Fe-4S] damaged iron-sulfur cluster  (cytoplasm)
   Genes: none (spontaneous)

70. MoaD sulfuration (nadh, assumed) (MOADSUx)
   IscS with bound sulfur + MoaD Protein with bound AMP + NADH -> NAD+ + MoaD Protein with thiocarboxylate + AMP + IscS sulfur acceptor protein  (cytoplasm)
   Genes: G_CUJ12586__46__1 [CUJ12586.1] and G_CUI54194__46__1 [CUI54194.1]

71. Molybdopterin synthase (MPTS)
   Cyclic pyranopterin monophosphate + Copper + 2 MoaD Protein with thiocarboxylate -> 5 H+ + Molybdopterin + 2 MoaD Protein with carboxylate  (cytoplasm)
   Genes: G_CUJ60668__46__1 [CUJ60668.1]

72. Molybdopterin synthase sulfurylase (MPTSS)
   H+ + ATP + MoaD Protein with carboxylate -> MoaD Protein with bound AMP + Diphosphate  (cytoplasm)
   Genes: G_CUJ56544__46__1 [CUJ56544.1]

73. Molybdopterin adenylyltransferase (MPTAT), EC 2.7.7.75
   H+ + Molybdopterin + ATP -> Adenylated molybdopterin + Diphosphate  (cytoplasm)
   Genes: G_CUJ14435__46__1 [CUJ14435.1]

74. Molybdenum cofactor synthase (MOCOS)
   2 H+ + Adenylated molybdopterin + Molybdate -> Copper + H2O + AMP + Molybdenum cofactor  (cytoplasm)
   Genes: G_CUJ12499__46__1 [CUJ12499.1]

75. Bis-molybdenum cofactor synthase (BMOCOS)
   Adenylated molybdopterin + Molybdenum cofactor -> Bis-molybdenum cofactor + Copper + AMP  (cytoplasm)
   Genes: G_CUJ12499__46__1 [CUJ12499.1]

76. Bis-molybdopterin guanine dinucleotide synthase (single GDP) (BMOGDS1)
   H+ + Bis-molybdenum cofactor + GTP -> Bis-molybdopterin mono-guanine dinucleotide + Diphosphate  (cytoplasm)
   Genes: (G_CUI42546__46__1 [CUI42546.1] and G_CUJ12475__46__1 [CUJ12475.1]) or G_CUJ12475__46__1 [CUJ12475.1]

77. Bis-molybdopterin guanine dinucleotide synthase (BMOGDS2)
   H+ + Bis-molybdopterin mono-guanine dinucleotide + GTP -> Bis-molybdopterin guanine dinucleotide + Diphosphate  (cytoplasm)
   Genes: (G_CUI42546__46__1 [CUI42546.1] and G_CUJ12475__46__1 [CUJ12475.1]) or G_CUJ12475__46__1 [CUJ12475.1]

78. Molybdopterin guanine dinucleotide synthase (MOGDS)
   H+ + GTP + Molybdenum cofactor -> Molybdopterin guanine dinucleotide + Diphosphate  (cytoplasm)
   Genes: (G_CUI42546__46__1 [CUI42546.1] and G_CUJ12475__46__1 [CUJ12475.1]) or G_CUJ12475__46__1 [CUJ12475.1]

79. Molybdopterin cytidine dinucleotide synthase (MOCDS)
   H+ + CTP + Molybdenum cofactor -> Diphosphate + Molybdopterin cytosine dinucleotide  (cytoplasm)

80. Tungsten pterin cofactor synthase (WCOS)
   2 H+ + Adenylated molybdopterin + Tungstate -> Tungsten binding cofactor + Copper + H2O + AMP  (cytoplasm)
   Genes: G_CUJ12499__46__1 [CUJ12499.1]

81. Tungsten bispterin cofactor synthase (BWCOS)
   Tungsten binding cofactor + Adenylated molybdopterin -> Tungsten bispterin cofactor + Copper + AMP  (cytoplasm)
   Genes: G_CUJ12499__46__1 [CUJ12499.1]

82. Tungsten bispterin guanine dinucleotide synthase (single GDP) (BWCOGDS1)
   H+ + Tungsten bispterin cofactor + GTP -> Diphosphate + Tungsten bispterin cofactor mono-guanine dinucleotide  (cytoplasm)
   Genes: (G_CUI42546__46__1 [CUI42546.1] and G_CUJ12475__46__1 [CUJ12475.1]) or G_CUJ12475__46__1 [CUJ12475.1]

83. Tungsten bispterin guanine dinucleotide synthase (BWCOGDS2)
   H+ + Tungsten bispterin cofactor mono-guanine dinucleotide + GTP -> Tungsten bispterin cofactor guanine dinucleotide + Diphosphate  (cytoplasm)
   Genes: (G_CUI42546__46__1 [CUI42546.1] and G_CUJ12475__46__1 [CUJ12475.1]) or G_CUJ12475__46__1 [CUJ12475.1]

84. Pyridoxine 5'-phosphate synthase (PDX5PS)
   NAD+ + O-Phospho-4-hydroxy-L-threonine + 1-deoxy-D-xylulose 5-phosphate -> H+ + Phosphate + Pyridoxine 5'-phosphate + 2 H2O + NADH + CO2  (cytoplasm)
   Genes: G_CUJ76971__46__1 [CUJ76971.1] and G_CUJ44831__46__1 [CUJ44831.1]

85. Pyridoxine 5-phosphate phosphatase (PDXPP), EC 3.1.3.74
   Pyridoxine 5'-phosphate + H2O -> Pyridoxine + Phosphate  (cytoplasm)
   Genes: G_CUJ57764__46__1 [CUJ57764.1]

86. Pyridoxine kinase (PYDXNK), EC 2.7.1.35
   Pyridoxine + ATP -> H+ + ADP + Pyridoxine 5'-phosphate  (cytoplasm)
   Genes: G_CUI61224__46__1 [CUI61224.1]

87. Pyridoxine 5'-phosphate oxidase (anaerboic (PDX5PO2)
   NAD+ + Pyridoxine 5'-phosphate -> Pyridoxal 5'-phosphate + H+ + NADH  (cytoplasm)

88. D-alanine transaminase (ALATA_D2)
   Pyridoxal 5'-phosphate + D-Alanine -> Pyridoxamine 5'-phosphate + Pyruvate  (cytoplasm)
   Genes: G_CUI77861__46__1 [CUI77861.1] or G_CUJ76748__46__1 [CUJ76748.1] or G_CUJ25628__46__1 [CUJ25628.1]

89. Pyridoxal 5-phosphate phosphatase (PYDXPP), EC 3.1.3.74
   Pyridoxal 5'-phosphate + H2O -> Phosphate + Pyridoxal  (cytoplasm)
   Genes: G_CUJ57764__46__1 [CUJ57764.1]

90. Pyridoxal kinase (PYDXK), EC 2.7.1.35
   ATP + Pyridoxal -> Pyridoxal 5'-phosphate + H+ + ADP  (cytoplasm)
   Genes: G_CUI61224__46__1 [CUI61224.1]

91. GTP cyclohydrolase II (25drapp) (GTPCII2), EC 3.5.4.25
   3 H2O + GTP -> 2 H+ + Diphosphate + Formate + 2,5-Diamino-6-(ribosylamino)-4-(3H)-pyrimidinone 5'-phosphate  (cytoplasm)
   Genes: G_CUI94864__46__1 [CUI94864.1]